Cardiolipin Biosynthesis CL(i-15:0/17:0/i-17:0/i-18:0) (SMP0691899)

Organism: Rattus norvegicus
Category: Metabolite Pathway / Metabolic
Propagated by homology from SMP0237738

Summary:
Cardiolipin (CL) is an important component of the inner mitochondrial membrane where it constitutes about 20% of the total lipid composition. It is essential for the optimal function of numerous enzymes that are involved in mitochondrial energy metabolism (Wikipedia). Cardiolipin biosynthesis occurs mainly in the mitochondria, but there also exists an alternative synthesis route for CDP-diacylglycerol that takes place in the endoplasmic reticulum. This second route may supplement this pathway. All membrane-localized enzymes are coloured dark green in the image. First, dihydroxyacetone phosphate (or glycerone phosphate) from glycolysis is used by the cytosolic enzyme glycerol-3-phosphate dehydrogenase [NAD(+)] to synthesize sn-glycerol 3-phosphate. Second, the mitochondrial outer membrane enzyme glycerol-3-phosphate acyltransferase esterifies an acyl-group to the sn-1 position of sn-glycerol 3-phosphate to form 1-acyl-sn-glycerol 3-phosphate (lysophosphatidic acid or LPA). Third, the enzyme 1-acyl-sn-glycerol-3-phosphate acyltransferase converts LPA into phosphatidic acid (PA or 1,2-diacyl-sn-glycerol 3-phosphate) by esterifying an acyl-group to the sn-2 position of the glycerol backbone. PA is then transferred to the inner mitochondrial membrane to continue cardiolipin synthesis. Fourth, magnesium-dependent phosphatidate cytidylyltransferase catalyzes the conversion of PA into CDP-diacylglycerol. Fifth, CDP-diacylglycerol--glycerol-3-phosphate 3-phosphatidyltransferase synthesizes phosphatidylglycerophosphate (PGP). Sixth, phosphatidylglycerophosphatase and protein-tyrosine phosphatase dephosphorylates PGP to form phosphatidylglycerol (PG). Last, cardiolipin synthase catalyzes the synthesis of cardiolipin by transferring a phosphatidyl group from a second CDP-diacylglycerol to PG. It requires a divalent metal cation cofactor.

References:
PMID 15057822, PMID 22673903, PMID 15489334, PMID 15632090